# Cardiolipin Biosynthesis CL(i-12:0/18:2(9Z,11Z)/i-12:0/i-16:0) (SMP0049240, PW050148)

Organism: Homo sapiens
Category: Disease

## Description
Cardiolipin (CL) is an important component of the inner mitochondrial membrane where it constitutes about 20% of the total lipid composition. It is essential for the optimal function of numerous enzymes that are involved in mitochondrial energy metabolism. (Wikipedia) Cardiolipin biosynthesis occurs mainly in the mitochondria, but there also exists an alternative synthesis route for CDP-diacylglycerol that takes place in the endoplasmic reticulum. This second route may supplement this pathway. All membrane-localized enzymes are coloured dark green in the image. First, dihydroxyacetone phosphate (or glycerone phosphate) from glycolysis is used by the cytosolic enzyme glycerol-3-phosphate dehydrogenase [NAD(+)] to synthesize sn-glycerol 3-phosphate. Second, the mitochondrial outer membrane enzyme glycerol-3-phosphate acyltransferase esterifies an acyl-group to the sn-1 position of sn-glycerol 3-phosphate to form 1-acyl-sn-glycerol 3-phosphate (lysophosphatidic acid or LPA). Third, the enzyme 1-acyl-sn-glycerol-3-phosphate acyltransferase converts LPA into phosphatidic acid (PA or 1,2-diacyl-sn-glycerol 3-phosphate) by esterifying an acyl-group to the sn-2 position of the glycerol backbone. PA is then transferred to the inner mitochondrial membrane to continue cardiolipin synthesis. Fourth, magnesium-dependent phosphatidate cytidylyltransferase catalyzes the conversion of PA into CDP-diacylglycerol. Fifth, CDP-diacylglycerol--glycerol-3-phosphate 3-phosphatidyltransferase synthesizes phosphatidylglycerophosphate (PGP). Sixth, phosphatidylglycerophosphatase and protein-tyrosine phosphatase dephosphorylates PGP to form phosphatidylglycerol (PG). Last, cardiolipin synthase catalyzes the synthesis of cardiolipin by transferring a phosphatidyl group from a second CDP-diacylglycerol to PG. It requires a divalent metal cation cofactor. Newly synthesized cardiolipins undergo remodeling, a process carried out by the enzyme tafazzin. A mutated tafazzin gene disrupts this post-synthetic remodeling and causes Barth syndrome (BTHS), an X-linked human disease (PMID: 16973164). BTHS patients seem to lack acyl specificity and consequently, many potential cardiolipin species can exist (PMID: 16226238).

## Proteins
Phosphatidate cytidylyltransferase 2 (CDS2, O95674); Cardiolipin synthase (CRLS1, Q9UJA2); CDP-diacylglycerol--glycerol-3-phosphate 3-phosphatidyltransferase, mitochondrial (PGS1, Q32NB8); Glycerol-3-phosphate acyltransferase 1, mitochondrial (GPAM, Q9HCL2); Glycerol-3-phosphate dehydrogenase [NAD(+)], cytoplasmic (GPD1, P21695); Phosphatidylglycerophosphatase and protein-tyrosine phosphatase 1 (PTPMT1, Q8WUK0); 1-acyl-sn-glycerol-3-phosphate acyltransferase epsilon (AGPAT5, Q9NUQ2)

## Metabolites
(9Z,11Z)-Octadecadienoyl-CoA; CDP-DG(i-12:0/18:2(9Z,11Z)); CDP-DG(i-12:0/i-16:0); CL(i-12:0/18:2(9Z,11Z)/i-12:0/i-16:0); Coenzyme A; Cytidine monophosphate; Cytidine triphosphate; Dihydroxyacetone phosphate; Glycerol 3-phosphate; Hydrogen Ion; Isododecanoyl-CoA; LPA(i-12:0/0:0); NAD; NADH; PA(i-12:0/18:2(9Z,11Z)); PG(i-12:0/18:2(9Z,11Z)); PGP(i-12:0/18:2(9Z,11Z)); Phosphate; Pyrophosphate; Water

## Reactions
1. NADH + Dihydroxyacetone phosphate + Hydrogen Ion => NAD + Glycerol 3-phosphate; enzyme: Glycerol-3-phosphate dehydrogenase [NAD(+)], cytoplasmic (GPD1)
2. Isododecanoyl-CoA + Glycerol 3-phosphate => Coenzyme A + LPA(i-12:0/0:0); enzyme: Glycerol-3-phosphate acyltransferase 1, mitochondrial (GPAM)
3. LPA(i-12:0/0:0) + (9Z,11Z)-Octadecadienoyl-CoA => Coenzyme A + PA(i-12:0/18:2(9Z,11Z)); enzyme: 1-acyl-sn-glycerol-3-phosphate acyltransferase epsilon (AGPAT5)
4. Cytidine triphosphate + PA(i-12:0/18:2(9Z,11Z)) => CDP-DG(i-12:0/18:2(9Z,11Z)) + Pyrophosphate; enzyme: Phosphatidate cytidylyltransferase 2 (CDS2); EC 2.7.7.41
5. CDP-DG(i-12:0/18:2(9Z,11Z)) + Glycerol 3-phosphate => Cytidine monophosphate + PGP(i-12:0/18:2(9Z,11Z)); enzyme: CDP-diacylglycerol--glycerol-3-phosphate 3-phosphatidyltransferase, mitochondrial (PGS1); EC 2.7.8.5
6. PGP(i-12:0/18:2(9Z,11Z)) + Water => PG(i-12:0/18:2(9Z,11Z)) + Phosphate; enzyme: Phosphatidylglycerophosphatase and protein-tyrosine phosphatase 1 (PTPMT1)
7. CDP-DG(i-12:0/i-16:0) + PG(i-12:0/18:2(9Z,11Z)) => Cytidine monophosphate + CL(i-12:0/18:2(9Z,11Z)/i-12:0/i-16:0); enzyme: Cardiolipin synthase (CRLS1)

## Linked pathways
Glycolysis via Dihydroxyacetone phosphate

## References
PMID 16678169, PMID 21173190, PMID 22409430, PMID 18238778, PMID 16460752, PMID 24549054, PMID 7772607, PMID 14702039, PMID 17974005